Organism: Saccharomyces cerevisiae
Category: Metabolic

Reactions and transport
1. Hydrogen Ion + Glycerone phosphate + NADPH => NADP + Glycerol 3-phosphate
2. (2E)-Hexadecenoyl-CoA + Glycerol 3-phosphate => Coenzyme A + 1-palmitoylglycerol 3-phosphate; catalysed by Glycerol-3-phosphate O-acyltransferase (GPT2, SCT1)
3. Palmityl-CoA + 1-palmitoylglycerol 3-phosphate => Coenzyme A + PA(12:0/15:0); catalysed by oleoyl-CoA: lysophosphatidate acyltransferase (LOA1, ALE1, TGL4, SLC1, TGL5)
4. Transport: PA(12:0/15:0) [Mitochondrial Outer Membrane] => PA(12:0/15:0) [Inner Membrane]; transporter: Ups1/Mdm35p heterodimer (UPS1, MDM35)
5. Transport: PA(12:0/15:0) [Endoplasmic Reticulum] => PA(12:0/15:0) [Mitochondrial Outer Membrane]; transporter: ERMES COMPLEX (MMM1, MDM12, MDM10, MDM34)
6. Cytidine triphosphate + Hydrogen Ion + PA(12:0/15:0) => CDP-DG(12:0/15:0) + Pyrophosphate; catalysed by Phosphatidate cytidylyltransferase (CDS1, TAM41); EC 2.7.7.41
7. CDP-DG(12:0/15:0) + Glycerol 3-phosphate => Cytidine monophosphate + PGP(16:0/16:0) + Hydrogen Ion; catalysed by CDP-diacylglycerol--glycerol-3-phosphate 3-phosphatidyltransferase (PGS1); EC 2.7.8.5
8. Water + PGP(16:0/16:0) => PG(16:0/16:0) + Phosphate; catalysed by Phosphatidylglycerophosphatase GEP4, mitochondrial (GEP4); EC 3.1.3.27
9. PG(16:0/16:0) + CDP-DG(15:1(11Z)/28:1(9Z)) => Cytidine monophosphate + Hydrogen Ion + CL(12:0/15:0/15:1(11Z)/28:1(9Z)); catalysed by Cardiolipin synthase (CMP-forming) (CRD1); EC 2.7.8.41
10. CL(12:0/15:0/15:1(11Z)/28:1(9Z)) => CL(12:0/15:0/15:1(11Z)/28:1(9Z)) (the change is not specified)
11. CL(12:0/15:0/15:1(11Z)/28:1(9Z)) => 1-MLCL(0:0/16:0/16:0/16:0); catalysed by lipase Cldp1 (CENPK1137D_3078)
12. 1-MLCL(0:0/16:0/16:0/16:0) => 2-MLCL(16:0/16:0/16:0/0:0)
13. 2-MLCL(16:0/16:0/16:0/0:0) => 2-MLCL(16:0/16:0/16:0/0:0) (the change is not specified)
14. 2-MLCL(16:0/16:0/16:0/0:0) => CL(12:0/15:0/15:1(11Z)/28:1(9Z)); catalysed by transacylase Taz1p (CENPK1137D_1833)

Proteins
Glycerol-3-phosphate O-acyltransferase 2 (GPT2, P36148); Glycerol-3-phosphate O-acyltransferase 1 (SCT1, P32784); acyl-CoA:lyso-phospholipid acyltransferase (ALE1, Q08548); Probable 1-acyl-sn-glycerol-3-phosphate acyltransferase (SLC1, P33333); Lipase 4 (TGL4, P36165); Lysophosphatidic acid:oleoyl-CoA acyltransferase 1 (LOA1, Q06508); Lipase 5 (TGL5, Q12043); CDP-diacylglycerol--glycerol-3-phosphate 3-phosphatidyltransferase (PGS1, P25578); Phosphatidate cytidylyltransferase, mitochondrial (TAM41, P53230); Phosphatidylglycerophosphatase GEP4, mitochondrial (GEP4, P38812); Protein UPS1, mitochondrial (UPS1, Q05776); Mitochondrial distribution and morphology protein 34 (MDM34, P53083); Phosphatidate cytidylyltransferase (CDS1, P38221); Mitochondrial distribution and morphology protein 35 (MDM35, O60200); Maintenance of mitochondrial morphology protein 1 (MMM1, P41800); Mitochondrial distribution and morphology protein 10 (MDM10, P18409); Mitochondrial distribution and morphology protein 12 (MDM12, Q92328); Cardiolipin synthase (CMP-forming) (CRD1, Q07560); lipase Cldp1 (CENPK1137D_3078, N1P9W4); transacylase Taz1p (CENPK1137D_1833, N1NWI7)

Metabolites
(2E)-Hexadecenoyl-CoA; 1-MLCL(0:0/16:0/16:0/16:0); 1-palmitoylglycerol 3-phosphate; 2-MLCL(16:0/16:0/16:0/0:0); CDP-DG(12:0/15:0); CDP-DG(15:1(11Z)/28:1(9Z)); CL(12:0/15:0/15:1(11Z)/28:1(9Z)); Coenzyme A; Cytidine monophosphate; Cytidine triphosphate; Glycerol 3-phosphate; Glycerone phosphate; Hydrogen Ion; NADP; NADPH; PA(12:0/15:0); PG(16:0/16:0); PGP(16:0/16:0); Palmityl-CoA; Phosphate; Pyrophosphate; Water

Summary
The biosynthesis of cardiolipin (CL) begins in the endoplasmic reticulum. Glycerone phosphate interacts with an NADPH resulting in the release of NADP and glycerol 3-phosphate. Glycerol 3-phosphate reacts with glycerol-3-phosphate O-acyltransferase resulting in the release of 1-acyl-sn-glycerol 3-phosphate (lysophosphatidic acid or LysoPA). The resulting compound reacts with an acyl-CoA via lysophosphatidate acyltransferase, resulting in the release of a phosphatidic acid (PA or 1,2-diacyl-sn-glycerol 3-phosphate). Phosphatidic acid is transported to the mitochondrial outer membrane. Once in, it gets transported into the mitochondrial inner membrane. The phosphatidic acid reacts with cytidine triphosphate through a phosphatidate cytidyltransferase resulting in the release of a CDP-diacylglycerol (CDP-DG). The resulting compound reacts with a glycerol 3-phosphate through a CDP-diacylglycerol-glycerol-3-phosphate 3-phosphatidyltransferase resulting in the release of cytidine monophosphate and phosphatidylglycerophosphate (PGP). PGP reacts with phosphatidylglycerophosphatase GEP4 resulting in the release of phosphatidylglycerol (PG). PG reacts with a CDP-DG through a cardiolipin synthase resulting in the release of CL and cytidine monophosphate. Cardiolipin remodelling begins with the removal of an acyl chain to form 1-monolysocardiolipin (1-MLCL) via the lipase Cld1p. This is followed by the enzyme Taz1p transferring an acyl chain from a phospholipid (e.g. phosphatidylcholine) to reform cardiolipin.

Pathway: Cardiolipin Biosynthesis CL(12:0/15:0/15:1(11Z)/28:1(9Z)) (SMP0006041, PW006839)